Glycerophospholipid metabolism in Mitsuokella sp. oral taxon 131
Subsystem of 1321780.0 (lanl/friendlyNets), a genome-scale metabolic model of Mitsuokella sp. oral taxon 131. It holds 3 reactions and 1 gene.
The model file names no subsystems; reactions are grouped by the subsystem or pathway that their identifiers have in BiGG, VMH, KEGG or MetaCyc, so a group may be only a fragment of its pathway.

1. sn-Glycerol-3-phosphate:NADP+ 2-oxidoreductase (rxn00612_c0), EC 1.1.1.94
   Glycerol-3-phosphate + NADP <-> Glycerone-phosphate + NADPH + H+  (cytosol)
   Genes: ERL25270.1

2. sn-Glycerol-3-phosphate:NAD+ 2-oxidoreductase (rxn00611_c0), EC 1.1.1.8, 1.1.1.94
   NAD + Glycerol-3-phosphate <-> NADH + H+ + Glycerone-phosphate  (cytosol)
   Genes: ERL25270.1

3. CTP:sn-glycerol-3-phosphate cytidylyltransferase (rxn00621_c0), EC 2.7.7.39
   CTP + Glycerol-3-phosphate -> PPi + CDPglycerol  (cytosol)